A KEGG organism pathway
Organism: Klebsiella pneumoniae PMK1 (Prokaryotes > Bacteria > Enterobacteria > Klebsiella)
The steps and any description are KEGG's general ones. This genome's genes are matched to them by orthology.

[Genes]
- PMK1_b00039: Phage-related protein [K26973]
- PMK1_b00040: phage minor tail protein L [K26974]
- PMK1_b00041: NlpC/P60 family protein [K26975]
- PMK1_b00042: Phage-related protein, tail component [K26976]

Name of this pathway: Virion - Bacteriophage lambda - Klebsiella pneumoniae PMK1
KEGG pathway kpx03258
Class: Genetic Information Processing > Information processing in viruses
